Glycine, serine, alanine, and threonine metabolism in Escherichia coli KTE117
Subsystem of AGORA2 Escherichia coli KTE117, a genome-scale metabolic model of Escherichia coli KTE117, version 2.01. It holds 23 reactions and 41 genes.

- ammonioacetone + H2O + O2 -> Hydrogen peroxide + methylglyoxal + Ammonium in the cytosol. Aminoacetone:Oxygen Oxidoreductase (Deaminating) (Flavin-Containing) (EC 1.4.3.21, 1.4.3.4, 1.4.3.6), encoded by WIG_RS14820.
- L-aspartate + ATP -> 4-Phospho-L-aspartate + ADP in the cytosol. aspartate kinase, irreversible, encoded by 1169378.3.37.peg or 1169378.3.4082.peg or 1169378.3.4170.peg.
- L-Aspartate 4-semialdehyde + NADP+ + phosphate <-> 4-Phospho-L-aspartate + H+ + NADPH in the cytosol. aspartate-semialdehyde dehydrogenase (EC 1.2.1.11), encoded by 1169378.3.2469_2.peg or 1169378.3.3556_2.peg.
- Choline sulfate + H2O -> Choline + H+ + sulfate in the cytosol. Choline sulfate sulfohydrolase (EC 3.1.6.6), encoded by WIG_RS03725.
- Choline + NAD+ -> betaine aldehyde + H+ + NADH in the cytosol. choline dehydrogenase (EC 1.1.1.-, 1.1.1.1), encoded by (WP_001612455.1 or WIG_RS20375) or (WIG_RS15890 or WP_000741518.1 or WP_000855625.1 or WIG_RS04160 or WIG_RS14420 or WIG_RS20310 or WP_001058802.1 or WIG_RS00870).
- betaine aldehyde + H2O + NAD+ -> glycine betaine + 2 H+ + NADH in the cytosol. betaine-aldehyde dehydrogenase (EC 1.2.1.8), encoded by WIG_RS20370.
- betaine aldehyde + H2O + NADP+ -> glycine betaine + 2 H+ + NADPH in the cytosol. betaine-aldehyde dehydrogenase (EC 1.2.1.8), encoded by WIG_RS20370.
- L-homoserine + NAD+ <-> L-Aspartate 4-semialdehyde + H+ + NADH in the cytosol. homoserine dehydrogenase (NADH) (EC 1.1.1.3), encoded by 1169378.3.37_1.peg or 1169378.3.4082_1.peg.
- L-homoserine + NADP+ <-> L-Aspartate 4-semialdehyde + H+ + NADPH in the cytosol. homoserine dehydrogenase (NADPH) (EC 1.1.1.3), encoded by 1169378.3.37.peg or 1169378.3.4082.peg.
- ATP + L-homoserine -> ADP + H+ + O-phosphonato-L-homoserine(2-) in the cytosol. homoserine kinase (EC 2.7.1.39), encoded by 1169378.3.38_6.peg.
- H2O + O-phosphonato-L-homoserine(2-) -> phosphate + L-threonine in the cytosol. Threonine Synthase (EC 4.2.3.1), encoded by 1169378.3.39.peg.
- L-threonine -> Acetaldehyde + Glycine in the cytosol. Threonine aldolase, encoded by 1169378.3.938.peg.
- Glycine + H+ + Lipoylprotein -> S-Aminomethyldihydrolipoylprotein + CO2 in the cytosol. glycine-cleavage complex (EC 1.4.4.2), encoded by WIG_RS07545 or WP_001612838.1.
- S-Aminomethyldihydrolipoylprotein + 5,6,7,8-Tetrahydrofolate -> Dihydrolipolprotein + 5,10-Methylenetetrahydrofolate + Ammonium in the cytosol. glycine cleavage complex (EC 2.1.2.10), encoded by (WIG_RS07540 and WIG_RS07535) or (WP_001028618.1 or WIG_RS09450).
- Dihydrolipolprotein + NAD+ -> H+ + Lipoylprotein + NADH in the cytosol. glycine-cleavage complex (EC 1.8.1.4), encoded by WIG_RS21280 or (WIG_RS07545 and WIG_RS07540) or (unknown gene and WIG_RS07540 and unknown gene).
- L-serine + 5,6,7,8-Tetrahydrofolate <-> Glycine + H2O + 5,10-Methylenetetrahydrofolate in the cytosol. Glycine Hydroxymethyltransferase, Reversible (EC 2.1.2.1), encoded by 1169378.3.2688.peg.
- Acetyl-CoA + Glycine <-> L-2-amino-3-oxobutanoic acid + CoA in the cytosol. glycine C-acetyltransferase (EC 2.3.1.29), encoded by 1169378.3.3134_5.peg or 1169378.3.3766_4.peg.
- NAD+ + L-threonine -> L-2-amino-3-oxobutanoic acid + H+ + NADH in the cytosol. L-threonine dehydrogenase (EC 1.1.1.103), encoded by 1169378.3.3765.peg.
- L-threonine -> 2-Oxobutanoate + Ammonium in the cytosol. L-Threonine Deaminase (EC 4.3.1.19), encoded by 1169378.3.3269_2.peg or 1169378.3.3912_3.peg.
- H2O + H+ + O-Carbamoyl-L-serine <-> CO2 + 2 Ammonium + Pyruvate in the cytosol. O-carbamoyl-L-serine ammonia-lyase (decarboxylating; pyruvate-forming), encoded by WP_000626404.1.
- 3-phosphonatooxypyruvate(3-) + L-glutamate -> 2-Oxoglutarate + O-Phospho-L-serine in the cytosol. Phosphoserine Transaminase (EC 2.6.1.52), encoded by 1169378.3.977_2.peg.
- H2O + O-Phospho-L-serine -> phosphate + L-serine in the cytosol. Phosphoserine Phosphatase (L-Serine) (EC 3.1.3.3), encoded by 1169378.3.21_4.peg.
- D-serine -> Ammonium + Pyruvate in the cytosol. d_Serine deaminase (EC 4.3.1.18), encoded by WIG_RS10070 or WP_001613550.1.

Genes: WIG_RS14820, 1169378.3.2469_2.peg, 1169378.3.3556_2.peg, 1169378.3.37.peg, 1169378.3.4082.peg, 1169378.3.4170.peg, WIG_RS20370, WP_001612455.1, WIG_RS20375, WIG_RS15890, WP_000741518.1, WP_000855625.1, WIG_RS04160, WIG_RS14420, WIG_RS20310, WP_001058802.1, WIG_RS00870, WIG_RS03725, WIG_RS07545, WP_001612838.1, WIG_RS07540, WIG_RS07535, WP_001028618.1, WIG_RS09450, WIG_RS21280, 1169378.3.2688.peg, 1169378.3.3134_5.peg, 1169378.3.3766_4.peg, 1169378.3.37_1.peg, 1169378.3.4082_1.peg, 1169378.3.38_6.peg, WP_000626404.1, 1169378.3.977_2.peg, 1169378.3.21_4.peg, WIG_RS10070, WP_001613550.1, 1169378.3.938.peg, 1169378.3.3765.peg, 1169378.3.3269_2.peg, 1169378.3.3912_3.peg, 1169378.3.39.peg